# Cardiolipin Biosynthesis CL(22:6(4Z,7Z,10Z,13Z,16Z,19Z)/18:2(9Z,12Z)/20:3(11Z,14Z,17Z)/20:2(11Z,14Z)) (SMP0325762)

Organism: Mus musculus
Category: Metabolite Pathway / Metabolic

## Description
Cardiolipin (CL) is an important component of the inner mitochondrial membrane where it constitutes about 20% of the total lipid composition. It is essential for the optimal function of numerous enzymes that are involved in mitochondrial energy metabolism (Wikipedia). Cardiolipin biosynthesis occurs mainly in the mitochondria, but there also exists an alternative synthesis route for CDP-diacylglycerol that takes place in the endoplasmic reticulum. This second route may supplement this pathway. All membrane-localized enzymes are coloured dark green in the image. First, dihydroxyacetone phosphate (or glycerone phosphate) from glycolysis is used by the cytosolic enzyme glycerol-3-phosphate dehydrogenase [NAD(+)] to synthesize sn-glycerol 3-phosphate. Second, the mitochondrial outer membrane enzyme glycerol-3-phosphate acyltransferase esterifies an acyl-group to the sn-1 position of sn-glycerol 3-phosphate to form 1-acyl-sn-glycerol 3-phosphate (lysophosphatidic acid or LPA). Third, the enzyme 1-acyl-sn-glycerol-3-phosphate acyltransferase converts LPA into phosphatidic acid (PA or 1,2-diacyl-sn-glycerol 3-phosphate) by esterifying an acyl-group to the sn-2 position of the glycerol backbone. PA is then transferred to the inner mitochondrial membrane to continue cardiolipin synthesis. Fourth, magnesium-dependent phosphatidate cytidylyltransferase catalyzes the conversion of PA into CDP-diacylglycerol. Fifth, CDP-diacylglycerol--glycerol-3-phosphate 3-phosphatidyltransferase synthesizes phosphatidylglycerophosphate (PGP). Sixth, phosphatidylglycerophosphatase and protein-tyrosine phosphatase dephosphorylates PGP to form phosphatidylglycerol (PG). Last, cardiolipin synthase catalyzes the synthesis of cardiolipin by transferring a phosphatidyl group from a second CDP-diacylglycerol to PG. It requires a divalent metal cation cofactor.

## Reactions among these elements
1. Dihydroxyacetone phosphate + NADH => Glycerol 3-phosphate + NAD; catalysed by Glycerol-3-phosphate dehydrogenase [NAD(+)], cytoplasmic (Gpd1)
2. Docosahexaenoyl-CoA + Glycerol 3-phosphate => Coenzyme A + LysoPA(22:6(4Z,7Z,10Z,13Z,16Z,19Z)/0:0); catalysed by Glycerol-3-phosphate acyltransferase (Gpam)
3. LysoPA(22:6(4Z,7Z,10Z,13Z,16Z,19Z)/0:0) + Linoleoyl-CoA => PA(22:6(4Z,7Z,10Z,13Z,16Z,19Z)/18:2(9Z,12Z)) + Coenzyme A; catalysed by 1-Acyl-sn-glycerol-3-phosphate acyltransferase epsilon (Agpat5)
4. Cytidine triphosphate + PA(22:6(4Z,7Z,10Z,13Z,16Z,19Z)/18:2(9Z,12Z)) => Pyrophosphate + CDP-DG(22:6(4Z,7Z,10Z,13Z,16Z,19Z)/18:2(9Z,12Z)); catalysed by Phosphatidate cytidylyltransferase 2 (Cds2)
5. CDP-DG(22:6(4Z,7Z,10Z,13Z,16Z,19Z)/18:2(9Z,12Z)) + Glycerol 3-phosphate => PGP(22:6(4Z,7Z,10Z,13Z,16Z,19Z)/18:2(9Z,12Z)) + Cytidine monophosphate; catalysed by CDP-diacylglycerol--glycerol-3-phosphate 3-phosphatidyltransferase, mitochondrial (Pgs1)

## Proteins
Glycerol-3-phosphate dehydrogenase [NAD(+)], cytoplasmic (Gpd1, P13707); Glycerol-3-phosphate dehydrogenase [NAD(+)], cytoplasmic (Gpd1, Q5DTS5); 1-Acyl-sn-glycerol-3-phosphate acyltransferase epsilon (Agpat5, Q9D1E8); 1-acyl-sn-glycerol-3-phosphate acyltransferase epsilon (Agpat5, Q8CGN6); Phosphatidate cytidylyltransferase 2 (Cds2, Q99L43); Phosphatidate cytidylyltransferase 2 (Cds2, Q6NSU1); CDP-diacylglycerol--glycerol-3-phosphate 3-phosphatidyltransferase, mitochondrial (Pgs1, Q8BHF7); CDP-diacylglycerol--glycerol-3-phosphate 3-phosphatidyltransferase, mitochondrial (Pgs1, Q8R4R7); Phosphatidylglycerophosphatase and protein-tyrosine phosphatase 1 (Ptpmt1, Q66GT5); Phosphatidylglycerophosphatase and protein-tyrosine phosphatase 1 (Ptpmt1, Q9D622); Glycerol-3-phosphate acyltransferase; Cardiolipin synthase

## Genes in the diagram
Gpam, Crls1

## Metabolites
CDP-DG(22:6(4Z,7Z,10Z,13Z,16Z,19Z)/18:2(9Z,12Z)); Coenzyme A; Cytidine monophosphate; Cytidine triphosphate; Dihydroxyacetone phosphate; Docosahexaenoyl-CoA; Glycerol 3-phosphate; Hydrogen Ion; Linoleoyl-CoA; LysoPA(22:6(4Z,7Z,10Z,13Z,16Z,19Z)/0:0); NAD; NADH; PA(22:6(4Z,7Z,10Z,13Z,16Z,19Z)/18:2(9Z,12Z)); PG(16:0/16:0); PGP(22:6(4Z,7Z,10Z,13Z,16Z,19Z)/18:2(9Z,12Z)); Phosphate; Pyrophosphate; Water

## References
PMID 3027100, PMID 3755721, PMID 3015943, PMID 1721057, PMID 16682971, PMID 16141072